One subsystem of DatasetS2_GS_v3 (QCSB/FEM_GEM), a genome-scale metabolic model of Geobacter sulfurreducens PCA: 8 reactions and 9 genes.
The model file names no subsystems; reactions are grouped by the subsystem or pathway that their identifiers have in BiGG, VMH, KEGG or MetaCyc, so a group may be only a fragment of its pathway.

- CO2 [extracellular space] <-> CO2 [cytosol]. CO2 transport out via diffusion, no gene assigned.
- H+ [extracellular space] + Glycolate [extracellular space] <-> H+ [cytosol] + Glycolate [cytosol]. glycolate transport via proton symport, reversible, no gene assigned.
- N2 [cytosol] <-> N2 [extracellular space]. nitrogen transport diffusion, no gene assigned.
- H+ [extracellular space] + Pyruvate [extracellular space] <-> H+ [cytosol] + Pyruvate [cytosol]. pyruvate reversible transport via proton symport, no gene assigned.
- H2O [cytosol] + ATP [cytosol] + Co2+ [extracellular space] -> H+ [cytosol] + ADP [cytosol] + Phosphate [cytosol] + Co2+ [cytosol]. Cobalt transport via ABC system, encoded by GSU3398 or GSU3399 or GSU3400 or GSU3001 or GSU3002 or GSU1280 or GSU1281.
- H+ [extracellular space] + Guanine [extracellular space] -> H+ [cytosol] + Guanine [cytosol]. guanine transport in via proton symport, no gene assigned.
- H+ [extracellular space] + Hypoxanthine [extracellular space] -> H+ [cytosol] + Hypoxanthine [cytosol]. hypoxanthine transport in via proton symport, no gene assigned.
- H+ [extracellular space] + L-Lysine [cytosol] -> H+ [cytosol] + L-Lysine [extracellular space]. L-lysine transport out via proton antiport, encoded by GSU2777 or GSU1194.

Subsystem: Transport, extracellular